UMP biosynthesis III in an organism or community that the file does not name
Subsystem of Fischerella-sp-NIES-3754 (paromita98/RECONSTRUCTION-OF-GENOME-SCALE-METABOLIC-MODEL), a genome-scale metabolic model of an organism or community that the file does not name. It holds 7 reactions and 4 genes.

- H2O + 2 ATP + L-Glutamine + H2CO3 => Phosphate + 2 H+ + 2 ADP + L-Glutamate + Carbamoylphosphate in the cytosol. hydrogen-carbonate:L-glutamine amido-ligase (ADP-forming, carbamate-phosphorylating) (EC 6.3.5.5, 2.7.2.9), encoded by NZ_AP017305_1_2350194_2349073 and NZ_AP017305_1_4456975_4453694.
- Carbamoylphosphate + L-Aspartate <=> Phosphate + H+ + N-Carbamoyl-L-aspartate in the cytosol. Carbamoyl-phosphate:L-aspartate carbamoyltransferase (EC 2.1.3.2), no gene assigned.
- H2O + S-Dihydroorotate <=> H+ + N-Carbamoyl-L-aspartate in the cytosol. (S)-Dihydroorotate amidohydrolase (EC 3.5.2.3), encoded by NZ_AP017305_1_2404448_2405755 or NZ_AP017305_1_3472860_3474119.
- PRPP + Orotate => PPi + H+ + Orotidylic acid in the cytosol. Orotidine-5'-phosphate:diphosphate phospho-alpha-D-ribosyl-transferase (EC 2.4.2.10), no gene assigned.
- H+ + Orotidylic acid => CO2 + UMP in the cytosol. orotidine-5'-phosphate carboxy-lyase (UMP-forming) (EC 4.1.1.23), no gene assigned.
- NH3 + 2 ATP + H2CO3 => Phosphate + 2 H+ + 2 ADP + Carbamoylphosphate in the cytosol. rxn07456 (EC 6.3.5.5, 2.7.2.9), encoded by NZ_AP017305_1_2350194_2349073 and NZ_AP017305_1_4456975_4453694.
- PRPP + 5-FU => PPi + 5-Fluorouridine monophosphate in the cytosol. 5-fluorouridine monophosphate:diphosphate phospho-alpha-D-ribosyl-transferase (EC 2.4.2.10), no gene assigned.